ROS detoxification in Enterococcus faecalis ATCC 4200
Subsystem of AGORA2 Enterococcus faecalis ATCC 4200, a genome-scale metabolic model of Enterococcus faecalis ATCC 4200, version 2.01. It holds 3 reactions and 7 genes.

1. Superoxide Dismutase (SPODM), EC 1.15.1.1
   2 H+ + 2 superoxide => Hydrogen peroxide + O2  (cytosol)
   Genes: EFDG_RS09435 or WP_002361201.1

2. hydrogen peroxide reductase (thioredoxin) (THIORDXi), EC 1.11.1.7
   Hydrogen peroxide + Reduced thioredoxin => 2 H2O + Oxidized thioredoxin  (cytosol)
   Genes: WP_002330914.1 or WP_002363675.1 or EFDG_RS17395

3. Hydrogen-Peroxide:Hydrogen-Peroxide Oxidoreductase Ec:1.11.1.6 (r0010)
   2 Hydrogen peroxide => 2 H2O + O2  (cytosol)
   Genes: (EFDG_RS17965 or WP_002363969.1) or (EFDG_RS17965 or WP_002363969.1)

Genes: EFDG_RS09435, WP_002361201.1, WP_002330914.1, WP_002363675.1, EFDG_RS17395, EFDG_RS17965, WP_002363969.1